ppunew (SystemsBioinformatics/pub-data): Glycolysis / Gluconeogenesis
Organism: Pseudomonas putida KT2440
8 reactions and 19 genes.
The model file names no subsystems; reactions are grouped by the subsystem or pathway that their identifiers have in BiGG, VMH, KEGG or MetaCyc, so a group may be only a fragment of its pathway.

1. D-Glyceraldehyde-3-phosphate:NAD+ oxidoreductase(phosphorylating) (R01061)
   D-Glyceraldehyde 3-phosphate + Orthophosphate + NAD+ <-> 1,3-Bisphospho-D-glycerate + H+ + NADH  (cytosol)
   Genes: PP1009 [PP_1009]

2. ATP:3-phospho-D-glycerate 1-phosphotransferase (R01512)
   3-Phospho-D-glycerate + ATP <-> ADP + 1,3-Bisphospho-D-glycerate  (cytosol)
   Genes: PP4963 [PP_4963]

3. 2-Phospho-D-glycerate 2,3-phosphomutase (R01518)
   2-Phospho-D-glycerate <-> 3-Phospho-D-glycerate  (cytosol)
   Genes: PP5056 [PP_5056]

4. 2-Phospho-D-glucerate hydro-lyase (R00658)
   2-Phospho-D-glycerate <-> H2O + Phosphoenolpyruvate  (cytosol)
   Genes: PP1612 [PP_1612]

5. D-Glyceraldehyde-3-phosphate ketol-isomerase (R01015)
   D-Glyceraldehyde 3-phosphate <-> Dihydroxyacetone phosphate  (cytosol)
   Genes: PP4715 [PP_4715]

6. Ethanol:NAD+ oxidoreductase (R00754)
   Ethanol + NAD+ <-> Acetaldehyde + H+ + NADH  (cytosol)
   Genes: PP5278 [PP_5278] or PP2589 [PP_2589] or PP2680 [PP_2680] or PP5258 [PP_5258] or PP3463 [PP_3463] or PP0545 [PP_0545] or PP2694 [PP_2694] or PP3357 [PP_3357]

7. phosphoglucomutase (R08639)
   D-Glucose 1-phosphate <-> D-Glucose 6-phosphate  (cytosol)
   Genes: (PP1777 [PP_1777]) or (PP3578 [PP_3578]) or (PP5288 [PP_5288])

8. Acetate:CoA ligase (AMP-forming) (R00235)
   Acetate + ATP + CoA -> Pyrophosphate + Acetyl-CoA + AMP  (cytosol)
   Genes: PP4702 [PP_4702] or PP4487 [PP_4487] or PP2213 [PP_2213]